Glutathione metabolism in Escherichia coli P0304777 1
Subsystem of AGORA2 Escherichia coli P0304777 1, a genome-scale metabolic model of Escherichia coli P0304777 1, version 2.01. It holds 8 reactions and 13 genes.

1. (5-Glutamyl)-peptide:amino-acid 5-glutamyltransferase, EC 2.3.2.2
   L-3-Cyanoalanine + L-glutamate + H+ <=> gamma-Glutamyl-beta-cyanoalanine + H2O  (cytosol)
   Genes: ECP03047771_RS19065

2. (5-Glutamyl)-peptide:amino-acid 5-glutamyltransferase, EC 2.3.2.2
   L-3-Cyanoalanine + L-glutamate + 2 H+ => gamma-Glutamyl-3-aminopropiononitrile + CO2 + H2O  (cytosol)
   Genes: ECP03047771_RS19065

3. Alanyl Aminopeptidase (Cys-Gly), EC 3.4.11.1, 3.4.11.2, 3.4.11.23, 3.4.13.-, 3.4.13.18
   L-cysteinylglycine + H2O => L-cysteine + Glycine  (cytosol)
   Genes: ECP03047771_RS25395 or ECP03047771_RS23830 or ECP03047771_RS13185 or ECP03047771_RS04010 or ECP03047771_RS01035 or ECP03047771_RS03475 or ECP03047771_RS13870 or (ECP03047771_RS03475 or ECP03047771_RS24095)

4. Gamma-Glutamylcysteine Synthetase, EC 6.3.2.2
   ATP + L-cysteine + L-glutamate => ADP + gamma-L-Glutamyl-L-cysteine + H+ + phosphate  (cytosol)
   Genes: ECP03047771_RS14880

5. Glutathione Synthetase, EC 6.3.2.3
   ATP + gamma-L-Glutamyl-L-cysteine + Glycine => ADP + Reduced glutathione + H+ + phosphate  (cytosol)
   Genes: ECP03047771_RS16465

6. Glutathione Peroxidase, EC 1.11.1.9
   2 Reduced glutathione + Hydrogen peroxide => Oxidized glutathione + 2 H2O  (cytosol)
   Genes: ECP03047771_RS09550

7. glutathione disulfide reductase, EC 1.8.1.7
   2 Reduced glutathione + NADP+ <=> Oxidized glutathione + H+ + NADPH  (cytosol)
   Genes: ECP03047771_RS19445

8. Gamma-glutamyltransferase, EC 2.3.2.2
   L-cysteinylglycine + L-glutamate => Reduced glutathione + H2O  (cytosol)
   Genes: ECP03047771_RS19065

Genes: ECP03047771_RS19065, ECP03047771_RS25395, ECP03047771_RS23830, ECP03047771_RS13185, ECP03047771_RS04010, ECP03047771_RS01035, ECP03047771_RS03475, ECP03047771_RS13870, ECP03047771_RS24095, ECP03047771_RS14880, ECP03047771_RS09550, ECP03047771_RS19445, ECP03047771_RS16465